1263095.0 (lanl/friendlyNets): Amino sugar and nucleotide sugar metabolism
Organism: Paraprevotella clara CAG:116
6 reactions and 4 genes.
The model file names no subsystems; reactions are grouped by the subsystem or pathway that their identifiers have in BiGG, VMH, KEGG or MetaCyc, so a group may be only a fragment of its pathway.

1. UDP-N-acetylmuramate:NADP+ oxidoreductase (rxn02285_c0), EC 1.1.1.158, 1.3.1.98
   NADP + UDP-MurNAc <=> UDP-N-acetylglucosamine enolpyruvate + NADPH + H+  (cytosol)
   Genes: CCZ02913.1

2. chitobiose N-acetylglucosaminohydrolase (rxn00016_c0), EC 3.2.1.52
   Chitobiose + H2O => 2 N-Acetyl-D-glucosamine  (cytosol)
   Genes: CCZ01100.1

3. D-Glucosamine 1-phosphate 1,6-phosphomutase (rxn01485_c0), EC 5.4.2.10
   D-Glucosamine1-phosphate <=> D-Glucosamine phosphate  (cytosol)
   Genes: CCZ02431.1

4. Acetyl-CoA:D-glucosamine-1-phosphate N-acetyltransferase (rxn03638_c0), EC 2.3.1.157
   Acetyl-CoA + D-Glucosamine1-phosphate => N-Acetyl-D-glucosamine1-phosphate + CoA + H+  (cytosol)

5. UTP:N-acetyl-alpha-D-glucosamine-1-phosphate uridylyltransferase (rxn00293_c0), EC 2.7.7.23
   UTP + N-Acetyl-D-glucosamine1-phosphate => PPi + UDP-N-acetylglucosamine  (cytosol)

6. Phosphoenolpyruvate:UDP-N-acetyl-D-glucosamine 1-carboxyvinyl-transferase (rxn00461_c0), EC 2.5.1.7
   UDP-N-acetylglucosamine + Phosphoenolpyruvate => Phosphate + UDP-N-acetylglucosamine enolpyruvate  (cytosol)
   Genes: CCZ01172.1